Folate Metabolism in an organism or community that the file does not name
Subsystem of 160 (SBRG/bigg_models), a genome-scale metabolic model of an organism or community that the file does not name. It holds 9 reactions and 10 genes.

reaction | equation | compartment | EC | gene rule | PMID
Glycolaldehyde dehydrogenase | H2O + NAD+ + Glycolaldehyde => 2 H+ + NADH + Glycolate | cytosol | 1.2.1.21 | SBO_1672 | -
Aminomethyltransferase | H+ + 5-Formyltetrahydrofolate => H2O + 5,10-Methenyltetrahydrofolate | cytosol | 2.1.2.10 | SBO_3081 | -
Methenyltetrahydrofolate cyclohydrolase | H2O + 5,10-Methenyltetrahydrofolate <=> H+ + 10-Formyltetrahydrofolate | cytosol | 1.5.1.15, 3.5.4.9 | SBO_0414 | -
Formyltetrahydrofolate deformylase | 10-Formyltetrahydrofolate + H2O => Formate + 5,6,7,8-Tetrahydrofolate + H+ | cytosol | 3.5.1.10 | SBO_1837 | -
Formate-tetrahydrofolate ligase | Formate + ATP + 5,6,7,8-Tetrahydrofolate => Phosphate + 10-Formyltetrahydrofolate + ADP | cytosol | 6.3.4.3 | - | -
Glycine Cleavage System | NAD+ + Glycine + 5,6,7,8-Tetrahydrofolate => 5,10-Methylenetetrahydrofolate + CO2 + NADH + Ammonium | cytosol | 1.4.4.2, 1.8.1.4, 2.1.2.10 | SBO_3088 and SBO_3089 and SBO_3087 and SBO_0105 | -
Methylenetetrahydrofolate dehydrogenase (NADP) | 5,10-Methylenetetrahydrofolate + NADP+ <=> 5,10-Methenyltetrahydrofolate + NADPH | cytosol | 1.5.1.5 | SBO_0414 | -
Tetrahydrofolate aminomethyltransferase | 5,10-Methenyltetrahydrofolate + H2O => 5-Formyltetrahydrofolate + H+ | cytosol | 2.1.2.10 | SBO_2579 | -
5,10-methylenetetrahydrofolate reductase (NADH) | NADH + 5,10-Methylenetetrahydrofolate + 2 H+ => NAD+ + 5-Methyltetrahydrofolate | cytosol | 1.5.1.20 | SBO_3961 | -